FNEB6-bin-6 (celawson87/reverseEcology): Biotin metabolism
Organism: an organism or community that the file does not name
4 reactions and 4 genes.
The model file names no subsystems; reactions are grouped by the subsystem or pathway that their identifiers have in BiGG, VMH, KEGG or MetaCyc, so a group may be only a fragment of its pathway.

1. N6-D-Biotinyl-L-lysine amidohydrolase (rxn00795_c), EC 3.5.1.12
   H2O + Biocytin <=> L-Lysine + BIOT  (cytosol)
   Genes: FNEB6-bin-6_CDS_7572

2. 6 Carboxyhexanoyl CoA L alanine C carboxyhexanoyltransferase decarboxylating (rxn02297_c), EC 2.3.1.47
   L-Alanine + H+ + Pimeloyl-CoA => CoA + CO2 + 8-Amino-7-oxononanoate  (cytosol)
   Genes: FNEB6-bin-6_CDS_5514

3. S-Adenosyl-L-methionine:8-amino-7-oxononanoate aminotransferase (rxn02312_c), EC 2.6.1.62
   S-Adenosyl-L-methionine + 8-Amino-7-oxononanoate <=> 7-8-Diaminononanoate + S-Adenosyl-4-methylthio-2-oxobutanoate  (cytosol)
   Genes: FNEB6-bin-6_CDS_5516

4. 7,8-Diaminononanoate:carbon-dioxide cyclo-ligase (rxn02277_c), EC 6.3.3.3
   ATP + CO2 + 7-8-Diaminononanoate => ADP + Phosphate + 3 H+ + Dethiobiotin  (cytosol)
   Genes: FNEB6-bin-6_CDS_5515